One subsystem of Path2Models BMID000000140265, a genome-scale metabolic model of Leuconostoc gasicomitatum (strain DSM 15947 / CECT 5767 / JCM 12535 / LMG 18811 / TB1-10): 2 reactions and 3 genes.
The model assigns no subsystems; reactions are grouped by the KEGG pathway of their KEGG reaction, so a group may be only a fragment of its pathway. Arrows are two-way because the pipeline did not curate directions.

- H(+) + NADH(2-) + acetyl-CoA(4-) ⇌ CoA + acetaldehyde + NAD(+) in the intracellular. acetaldehyde:NAD+ oxidoreductase (CoA-acetylating) (EC 1.2.1.10), encoded by adhE [LEGAS_0220] or MetaCyc_GHH1_539_MONOMER.
- 2-Hydroxy-5-methyl-cis,cis-muconate ⇌ 5-methyl-2-oxo-3-hexene-1,6-dioate in the intracellular. 2-Hydroxy-5-methyl-cis,cis-muconate 2-Oxo-5-methyl-cis-muconate isomerase (EC 5.3.2.-), encoded by LEGAS_RS03875 [LEGAS_0775].

Subsystem: Xylene degradation